AGORA2 Enterococcus faecalis T3: Nucleotide sugar metabolism
Organism: Enterococcus faecalis T3
4 reactions and 10 genes.

1. CDP-3,6-dideoxy-D-glucose 2-epimerase
   CDP-3,6-dideoxy-D-glucose <-> CDP-3,6-dideoxy-D-mannose  (cytosol)
   Genes: WP_002393016.1 or EFCG_RS07210

2. Glucose-1-Phosphate Thymidylyltransferase, EC 2.7.7.24
   dTTP + D-Glucose 1-phosphate + proton -> dTDP-glucose(2-) + Diphosphate  (cytosol)
   Genes: EFCG_RS16245 or WP_002364387.1

3. DTDPglucose 4, 6-Dehydratase, EC 4.2.1.46
   dTDP-glucose(2-) -> dTDP-4-dehydro-6-deoxy-alpha-D-glucose(2-) + Water  (cytosol)
   Genes: EFCG_RS16150 or WP_002362103.1 or WP_002359895.1 or EFCG_RS16235

4. ATP:D-ribose-5-phosphate 1-phosphotransferase
   ATP + alpha-D-Ribose 5-phosphate <-> ADP + proton + D-Ribose 1,5-bisphosphate  (cytosol)
   Genes: WP_002356618.1 or EFCG_RS17245